K. phaffi model iMT1026 Near - zero (bcoltman/Kphaffii_NearZero), a genome-scale metabolic model of Komagataella phaffii GS115: subsystems with one or two reactions

Pantothenate and COA Biosynthesis
- H+ + ATP + Pantetheine 4'-phosphate => Diphosphate + Dephospho-CoA in the mitochondria. panthetheine-phosphate adenylyltransferase (EC 2.7.7.3), no gene assigned.

Asparagine metabolism
- H2O + L-Asparagine => Ammonium + L-Aspartate in the extracellular space. L-asparaginase, extracellular (EC 3.5.1.1), encoded by PAS_chr2-2_0481.
- H2O + L-Asparagine => Ammonium + L-Aspartate in the cytosol. L-asparaginase (EC 3.5.1.1), encoded by PAS_chr3_0591 or PAS_chr2-2_0481.

Nitrogen Metabolism
- ATP + Bicarbonate + Urea <=> H+ + Phosphate + Allophanate + ADP in the cytosol. urea carboxylase (EC 6.3.4.6), encoded by PAS_chr4_0173.
- H2O + 3 H+ + Allophanate => 2 CO2 + 2 Ammonium in the cytosol. allophanate hydrolase (EC 3.5.1.54), encoded by PAS_chr4_0173.